SRR9220536.asm1 (Gibbons-Lab/2021_microbiome_course_data): Metabolite Repair
Organism: an organism or community that the file does not name
8 reactions and 2 genes.
The model file names no subsystems; reactions are grouped by the subsystem or pathway that their identifiers have in BiGG, VMH, KEGG or MetaCyc, so a group may be only a fragment of its pathway.

- H2O + NADH => (R)-NADHX in the cytosol. NADH hydratase, encoded by k141_65_167 (can also be spontaneous).
- Adenosine 5'-(3-{5-[(2S)-5-carbamoyl-2-hydroxy-3,4-dihydropyridin-1-yl]-5-deoxy-?-D-ribofuranosyl} dihydrogen diphosphate) <=> (R)-NADHX in the cytosol. NADHX epimerase, encoded by k141_115_155.
- H2O + NADH => Adenosine 5'-(3-{5-[(2S)-5-carbamoyl-2-hydroxy-3,4-dihydropyridin-1-yl]-5-deoxy-?-D-ribofuranosyl} dihydrogen diphosphate) in the cytosol. NADH hydratase, encoded by k141_65_167 (can also be spontaneous).
- ADP + Adenosine 5'-(3-{5-[(2S)-5-carbamoyl-2-hydroxy-3,4-dihydropyridin-1-yl]-5-deoxy-?-D-ribofuranosyl} dihydrogen diphosphate) => AMP + H+ + NADH + Phosphate in the cytosol. NADHX dehydratase, encoded by k141_115_155.
- H2O + NADPH => (R)-NADPHX in the cytosol. NADPH hydratase, encoded by k141_65_167 (can also be spontaneous).
- (R)-NADPHX <=> (S)-NADPHX in the cytosol. NADPHX epimerase, encoded by k141_115_155.
- ADP + (S)-NADPHX => AMP + H+ + NADPH + Phosphate in the cytosol. NADPHX dehydratase, encoded by k141_115_155.
- H2O + NADPH => (S)-NADPHX in the cytosol. NADPH hydratase, encoded by k141_65_167 (can also be spontaneous).

Genes: k141_65_167, k141_115_155